# Cardiolipin Biosynthesis CL(12:0/12:0(3-OH)/12:0/12:0(3-OH)) (SMP0672677)

Organism: Escherichia coli K-12
Category: Metabolite Pathway / Metabolic

## Description
Phospholipids are membrane components in E. coli. The major phospholipids of E. coli are phosphatidylethanolamine, phosphatidylglycerol, and cardiolipin. All phospholipids contain sn-glycerol-3-phosphate esterified with fatty acids at the sn-1 and sn-2 positions. The reaction starts from a glycerone phosphate (dihydroxyacetone phosphate) produced in glycolysis. The glycerone phosphate is transformed into an sn-glycerol 3-phosphate (glycerol 3 phosphate) by NADPH-driven glycerol-3-phosphate dehydrogenase. sn-Glycerol 3-phosphate is transformed to a 1-acyl-sn-glycerol 3-phosphate (lysophosphatidic acid). This can be achieved by an sn-glycerol-3-phosphate acyltransferase that interacts either with a long-chain acyl-CoA or with an acyl-[acp]. The 1-acyl-sn-glycerol 3-phosphate is transformed into a 1,2-diacyl-sn-glycerol 3-phosphate (phosphatidic acid) through a 1-acylglycerol-3-phosphate O-acyltransferase. This compound is then converted into a CPD-diacylglycerol through a CTP phosphatidate cytididyltransferase. CPD-diacylglycerol can be transformed either into an L-1-phosphatidylserine or an L-1-phosphatidylglycerol-phosphate through a phosphatidylserine synthase or a phosphatidylglycerophosphate synthase, respectively. The L-1-phosphatidylserine transforms into L-1-phosphatidylethanolamine through a phosphatidylserine decarboxylase. On the other hand, L-1-phosphatidylglycerol-phosphate gets transformed into an L-1-phosphatidyl-glycerol through a phosphatidylglycerophosphatase. These 2 products combine to produce a cardiolipin and an ethanolamine. The L-1 phosphatidyl-glycerol can also interact with cardiolipin synthase resulting in a glycerol and a cardiolipin.

## References
PMID 8041620, PMID 9278503, PMID 16738553, PMID 10074094, PMID 6251087, PMID 6997313, PMID 1557036, PMID 2995358, PMID 2002065, PMID 9205837, PMID 3042771, PMID 7610040, PMID 3003065, PMID 8195097, PMID 9097040, PMID 2846511, PMID 8940025